One subsystem of Published model iRC1080, a genome-scale metabolic model of an organism that the file does not name: 6 reactions and 4 genes.
The model file names no subsystems; reactions are grouped by the subsystem or pathway that their identifiers have in BiGG, VMH, KEGG or MetaCyc, so a group may be only a fragment of its pathway.

- 3-Phospho-D-glyceroyl phosphate + ADP <=> 3-Phospho-D-glycerate + ATP in the flagellum. phosphoglycerate kinase, flagellar (EC 2.7.2.3), no gene assigned.
- 3-Phospho-D-glyceroyl phosphate + ADP <=> 3-Phospho-D-glycerate + ATP in the chloroplast. phosphoglycerate kinase, chloroplast (EC 2.7.2.3), encoded by CRv4_Au5.s22.g9800.t1.
- 3-Phospho-D-glyceroyl phosphate + ADP <=> 3-Phospho-D-glycerate + ATP in the mitochondria. phosphoglycerate kinase, mitochondrial (EC 2.7.2.3), no gene assigned.
- ADP + H+ + Phosphoenolpyruvate => ATP + Pyruvate in the flagellum. pyruvate kinase, flagellar (EC 2.7.1.40), encoded by CRv4_Au5.s12.g3734.t1 or CRv4_Au5.s2.g9759.t1.
- ADP + H+ + Phosphoenolpyruvate => ATP + Pyruvate in the mitochondria. pyruvate kinase, mitochondrial (EC 2.7.1.40), encoded by CRv4_Au5.s12.g3734.t1 or CRv4_Au5.s2.g9759.t1.
- Dihydroxyacetone phosphate <=> D-glyceraldehyde 3-phosphate in the chloroplast. triosephosphate isomerase (EC 5.3.1.1), encoded by CRv4_Au5.s1.g1557.t1.

Subsystem: Glycolysis / Gluconeogenesis;Carbon fixation